Pentose and glucuronate interconversions in Roseburia intestinalis
Subsystem of Roseburia intestinalis L1-82 (danielriosgarza/hungerGamesModel), a genome-scale metabolic model of Roseburia intestinalis. It holds 12 reactions and 13 genes.

- D-Altronate -> 2-Dehydro-3-deoxy-D-gluconate + H2O in the cytoplasm. altronate hydrolase (EC 4.2.1.7), encoded by 536231.5.peg.788.
- 2-Dehydro-3-deoxy-D-gluconate + ATP -> 2-Dehydro-3-deoxy-D-gluconate 6-phosphate + ADP + H+ in the cytoplasm. 2-dehydro-3-deoxygluconokinase (EC 2.7.1.178, 2.7.1.45), encoded by 536231.5.peg.685.
- L-arabinose <-> L-Ribulose in the cytoplasm. L-arabinose isomerase (EC 5.3.1.4, 5.3.1.5), encoded by 536231.5.peg.2663.
- D-glucuronate <-> D-Fructuronate in the cytoplasm. glucuronate isomerase (D-glucuronate) (EC 5.3.1.12), encoded by 536231.5.peg.785.
- D-Mannonate + NAD+ <-> D-Fructuronate + H+ + NADH in the cytoplasm. Mannonate oxidoreductase (EC 1.1.1.57), encoded by 536231.5.peg.1270 or (536231.5.peg.1430 and 536231.5.peg.1431).
- D-Galacturonate <-> D-Tagaturonate in the cytoplasm. glucuronate isomerase (D-galacturonate) (EC 5.3.1.12), encoded by 536231.5.peg.785.
- D-Altronate + NAD+ <-> H+ + NADH + D-Tagaturonate in the cytoplasm. tagaturonate reductase (EC 1.1.1.58), encoded by 536231.5.peg.787.
- D-Mannonate -> 2-Dehydro-3-deoxy-D-gluconate + H2O in the cytoplasm. D-mannonate hydrolyase (EC 4.2.1.8), encoded by 536231.5.peg.1269 or 536231.5.peg.1437.
- L-Ribulose 5-phosphate <-> L-Xylulose 5-phosphate in the cytoplasm. L-ribulose-5-phosphate 3-epimerase, encoded by 536231.5.peg.3667.
- L-Ribulose 5-phosphate <-> D-xylulose 5-phosphate(2-) in the cytoplasm. L-ribulose-phosphate 4-epimerase (EC 5.1.3.4), encoded by 536231.5.peg.2658.
- H2O + 2 NAD+ + UDPglucose <-> 3 H+ + 2 NADH + UDP-D-glucuronate in the cytoplasm. UDPglucoseNAD+ oxidoreductase, encoded by 536231.5.peg.534.
- aldehydo-D-xylose <-> D-xylulose in the cytoplasm. xylose isomerase (EC 5.3.1.5), no gene assigned.

Genes: 536231.5.peg.788, 536231.5.peg.2663, 536231.5.peg.685, 536231.5.peg.785, 536231.5.peg.1270, 536231.5.peg.1430, 536231.5.peg.1431, 536231.5.peg.1269, 536231.5.peg.1437, 536231.5.peg.3667, 536231.5.peg.2658, 536231.5.peg.787, 536231.5.peg.534